MethanosarcinaBarkeri.mdl (vicru93/Community-scale-metabolic-modelling-in-AD): Transport, Mitochondrial
Organism: an organism or community that the file does not name
3 reactions.
The model file names no subsystems; reactions are grouped by the subsystem or pathway that their identifiers have in BiGG, VMH, KEGG or MetaCyc, so a group may be only a fragment of its pathway.

1. pyruvate reversible transport via proton symport
   Pyruvate [extracellular space] + H+ [extracellular space] ⇌ Pyruvate [cytosol] + H+ [cytosol]

2. ethanol transport via diffusion (extracellular to periplasm)
   Ethanol [cytosol] ⇌ Ethanol [extracellular space]

3. CoA transporter
   CoA [extracellular space] → CoA [cytosol]